One subsystem of ML_bin_25_pep (JianfengLiu1/Biohydrogen_GEMs_iMeta), a genome-scale metabolic model of an organism or community that the file does not name: 5 reactions and 3 genes.
The model file names no subsystems; reactions are grouped by the subsystem or pathway that their identifiers have in BiGG, VMH, KEGG or MetaCyc, so a group may be only a fragment of its pathway.

1. Acyl CoA dehydrogenase  isobutyryl CoA, EC 1.3.99.2
   2 Isobutyryl-CoA + O2 => 2 2-Methylprop-2-enoyl-CoA + 2 H2O  (cytosol)
   Genes: ML_bin_25_GM001157 or ML_bin_25_GM001297
   MetaNetX MNXR95362

2. Isoleucine transaminase, EC 2.6.1.42
   2-Oxoglutarate + L-Isoleucine <=> (S)-3-Methyl-2-oxopentanoate + L-Glutamate  (cytosol)
   Genes: ML_bin_25_GM001721
   Rhea 24801, 24802; KEGG R02199; MetaNetX MNXR96228

3. Leucine transaminase, EC 2.6.1.42, 2.6.1.6, 2.6.1.67
   2-Oxoglutarate + L-Leucine <=> 4-Methyl-2-oxopentanoate + L-Glutamate  (cytosol)
   Genes: ML_bin_25_GM001721
   Rhea 18321, 18322; KEGG R01090; MetaNetX MNXR96229

4. Valine transaminase, EC 2.6.1.42, 2.6.1.6
   2-Oxoglutarate + L-Valine <=> 3-Methyl-2-oxobutanoate + L-Glutamate  (cytosol)
   Genes: ML_bin_25_GM001721
   Rhea 24813, 24814; KEGG R01214; MetaNetX MNXR96230

5. MB2CFO
   FAD + 2-methylbutanoyl-CoA => Trans-2-Methylbut-2-enoyl-CoA + FADH2 + 4 H+  (cytosol)
   Genes: ML_bin_25_GM001297

Subsystem: Valine, leucine, and isoleucine metabolism